KBase model GCF_000247715.1: Thiamine metabolism
Organism: Gordonia polyisoprenivorans VH2
5 reactions and 4 genes.
The model file names no subsystems; reactions are grouped by the subsystem or pathway that their identifiers have in BiGG, VMH, KEGG or MetaCyc, so a group may be only a fragment of its pathway.

reaction | equation | compartment | EC | gene rule | PMID
ATP:4-amino-5-hydroxymethyl-2-methylpyrimidine 5-phosphotransferase | ATP + Toxopyrimidine ⇌ ADP + H+ + 4-Amino-5-phosphomethyl-2-methylpyrimidine | cytosol | 2.7.1.49 | thiD | -
ATP:4-amino-2-methyl-5-phosphomethylpyrimidine phosphotransferase | ATP + H+ + 4-Amino-5-phosphomethyl-2-methylpyrimidine ⇌ ADP + 4-Amino-2-methyl-5-diphosphomethylpyrimidine | cytosol | 2.7.4.7 | thiD | -
2-methyl-4-amino-5-hydroxymethylpyrimidine-diphosphate:4-methyl-5-(2-phosphoethyl)-thiazole 2-methyl-4-aminopyridine-5-methenyltransferase | 4-Methyl-5--2-phosphoethyl-thiazole + 4-Amino-2-methyl-5-diphosphomethylpyrimidine ⇌ PPi + Thiamine phosphate | cytosol | 2.5.1.3 | thiE | -
ATP:thiamin-phosphate phosphotransferase | ATP + H+ + Thiamine phosphate ⇌ ADP + TPP | cytosol | 2.7.4.16 | GPOL_RS14985 | -
1-Deoxy-D-xylulose-5-phosphate pyruvate-lyase (carboxylating) | Pyruvate + H+ + Glyceraldehyde3-phosphate → CO2 + 1-deoxy-D-xylulose5-phosphate | cytosol | 2.2.1.7 | dxs | -

Genes: thiE, thiD, dxs, GPOL_RS14985